One subsystem of AGORA2 Helicobacter pylori GAM252T, a genome-scale metabolic model of Helicobacter pylori GAM252T, version 2.01: 10 reactions and 1 gene.
Reactions are grouped by the subsystem they have in other AGORA2 strains.

- ATP + Cobinamide + H+ <=> Adenosyl cobinamide + triphosphate(5-) in the cytoplasm. Cobinamide adenyltransferase (EC 2.5.1.17), no gene assigned. MetaNetX MNXR81868.
- Adenosyl cobinamide + ATP => Adenosyl cobinamide phosphate + ADP + H+ in the cytoplasm. Adenosyl cobinamide kinase (EC 2.7.1.156), no gene assigned. MetaNetX MNXR81559.
- Adenosyl cobinamide phosphate + GTP + H+ => Adenosine-GDP-cobinamide + Diphosphate in the cytoplasm. Adenosyl cobinamide phosphate guanyltransferase (EC 2.7.1.156), no gene assigned. MetaNetX MNXR356.
- Adenosine-GDP-cobinamide + N1-(alpha-D-ribosyl)-5,6-dimethylbenzimidazole => Adenosylcobalamin + GMP + H+ in the cytoplasm. Adenosylcobalamin 5-phosphate synthase (EC 3.1.3.73), no gene assigned. MetaNetX MNXR81563.
- 2 S-Adenosyl-L-methionine + Coproporphyrinogen III => 2 CO2 + 2 5-Deoxyadenosine + 2 L-methionine + Protoporphyrinogen IX in the cytoplasm. Oxygen Independent coproporphyrinogen-III oxidase (EC 1.3.99.22), encoded by HMPREF1414_RS09490. MetaNetX MNXR1273.
- 3 Fumarate + Protoporphyrinogen IX => Protoporphyrin + 3 Succinate in the cytoplasm. protoporphyrinogen oxidase (anaerobic) (EC 1.3.3.4), no gene assigned. MetaNetX MNXR69778.
- N1-(5-Phospho-alpha-D-ribosyl)-5,6-dimethylbenzimidazole + H2O => phosphate + N1-(alpha-D-ribosyl)-5,6-dimethylbenzimidazole in the cytoplasm. alpha-ribazole 5-phosphate phosphatase (EC 3.1.3.-), no gene assigned. MetaNetX MNXR4671.
- 2 S-Adenosyl-L-methionine + Uroporphyrinogen III => 2 S-Adenosyl-L-homocysteine + dihydrosirohydrochlorin + H+ in the cytoplasm. uroporphyrinogen methyltransferase (EC 2.1.1.107), no gene assigned. MetaNetX MNXR5286.
- dihydrosirohydrochlorin + NAD+ => H+ + NADH + sirohydrochlorin in the cytoplasm. sirohydrochlorin dehydrogenase (NAD) (EC 1.3.1.76, 2.1.1.107), no gene assigned. MetaNetX MNXR69898.
- Fe2+ + sirohydrochlorin => 3 H+ + Siroheme in the cytoplasm. sirohydrochlorin ferrochelatase (EC 2.1.1.107, 1.3.1.76, 4.99.1.4), no gene assigned. MetaNetX MNXR69900.

Subsystem: Vitamin B12 metabolism